Arginine and proline metabolism in Streptococcus pyogenes serotype M1 (strain ATCC BAA-947 / MGAS5005)
Subsystem of Path2Models BMID000000140882, a genome-scale metabolic model of Streptococcus pyogenes serotype M1 (strain ATCC BAA-947 / MGAS5005). It holds 21 reactions and 23 genes.
The model assigns no subsystems; reactions are grouped by the KEGG pathway of their KEGG reaction, so a group may be only a fragment of its pathway. Arrows are two-way because the pipeline did not curate directions.

- H(+) + L-glutamine zwitterion + ADP + phosphate <-> NH4(+) + ATP + L-glutamate in the intracellular. L-Glutamate:ammonia ligase (ADP-forming) (EC 6.3.1.2), encoded by M5005_Spy_1596 or MetaCyc_GHFC_1668_MONOMER.
- ATP + L-glutamate <-> L-gamma-glutamyl phosphate(2-) + ADP in the intracellular. ATP:L-glutamate 5-phosphotransferase (EC 2.7.2.11), encoded by M5005_Spy_1371 or MetaCyc_GHFC_1442_MONOMER.
- H(+) + L-gamma-glutamyl phosphate(2-) + NADPH <-> L-glutamic 5-semialdehyde zwitterion + NADP(+) + phosphate in the intracellular. L-glutamate-5-semialdehyde:NADP+ 5-oxidoreductase (phosphorylating) (EC 1.2.1.41), encoded by M5005_Spy_1370 or MetaCyc_GHFC_1441_MONOMER.
- H(+) + H2O + (S)-1-pyrroline-5-carboxylate <-> L-glutamic 5-semialdehyde zwitterion in the intracellular. R03314, no gene assigned.
- 2 H(+) + (S)-1-pyrroline-5-carboxylate + NADPH <-> L-proline + NADP(+) in the intracellular. L-Proline:NADP+ 5-oxidoreductase (EC 1.5.1.2), encoded by M5005_Spy_0096 or MetaCyc_GHFC_146_MONOMER.
- H(+) + H(+) + NADPH + 1-pyrroline-3-hydroxy-5-carboxylate <-> NADP(+) + trans-4-hydroxy-L-proline zwitterion in the intracellular. trans-4-Hydroxy-L-proline:NADP+ 5-oxidoreductase (EC 1.5.1.12, 1.5.1.2), encoded by M5005_Spy_0096.
- H(+) + H(+) + NADH(2-) + 1-pyrroline-3-hydroxy-5-carboxylate <-> NAD(+) + trans-4-hydroxy-L-proline zwitterion in the intracellular. trans-4-Hydroxy-L-proline:NAD+ 5-oxidoreductase (EC 1.5.1.12, 1.5.1.2), encoded by M5005_Spy_0096.
- H(+) + FADH2 + 1-pyrroline-3-hydroxy-5-carboxylate <-> trans-4-hydroxy-L-proline zwitterion + FAD in the intracellular. trans-4-Hydroxy-L-proline:(acceptor) oxidoreductase (EC 1.5.-.-, 1.5.1.12, 1.5.99.8), encoded by M5005_Spy_0096.
- H(+) + H(+) + NADH(2-) + (S)-1-pyrroline-5-carboxylate <-> L-proline + NAD(+) in the intracellular. L-Proline:NAD+ 5-oxidoreductase (EC 1.5.1.2, 1.5.99.8), encoded by M5005_Spy_0096.
- H2O + NAD(+) + L-glutamate <-> H(+) + NADH(2-) + NH4(+) + 2-oxoglutarate in the intracellular. L-glutamate:NAD+ oxidoreductase (deaminating) (EC 1.4.1.2, 1.4.1.3, 1.4.1.4), no gene assigned.
- 2 H(+) + carbamoyl phosphate(2-) + ADP <-> CO(2) + NH4(+) + ATP in the intracellular. ATP:carbamate phosphotransferase (EC 2.7.2.2), encoded by M5005_Spy_1270 or MetaCyc_GHFC_1329_MONOMER.
- 3 H(+) + carbamoyl phosphate(2-) + 2 ADP + phosphate <-> CO(2) + NH4(+) + H2O + 2 ATP in the intracellular. Carbon-dioxide:ammonia ligase (ADP-forming,carbamate-phosphorylating) (EC 6.3.4.16), encoded by M5005_Spy_1270.
- H2O + 4-guanidiniumylbutanamide(1+) <-> 4-guanidinobutanoic acid zwitterion + NH4(+) in the intracellular. 4-Guanidinobutanamide amidohydrolase (EC 3.5.1.4), encoded by M5005_Spy_0705 or MetaCyc_GHFC_761_MONOMER.
- H2O + L-argininium(1+) <-> NH4(+) + L-citrulline zwitterion in the intracellular. L-Arginine iminohydrolase (EC 3.5.3.15, 3.5.3.6), encoded by M5005_Spy_1275 or MetaCyc_GHFC_1334_MONOMER.
- H(+) + L-citrulline zwitterion + phosphate <-> L-ornithinium(1+) + carbamoyl phosphate(2-) in the intracellular. Carbamoyl-phosphate:L-ornithine carbamoyltransferase (EC 2.1.3.3), encoded by M5005_Spy_1273 or MetaCyc_GHFC_1332_MONOMER.
- 4 H2O + 2 L-citrulline zwitterion + 2 nitric oxide + 3 NADP(+) <-> H(+) + 4 dioxygen + 3 NADPH + 2 L-argininium(1+) in the intracellular. L-Arginine,NADPH:oxygen oxidoreductase (nitric-oxide-forming) (EC 1.14.13.165, 1.14.13.39), encoded by M5005_Spy_1275.
- L-argininium(1+) + fumarate(2-) <-> (N(omega)-L-arginino)succinate(1-) in the intracellular. 2-(Nomega-L-arginino)succinate arginine-lyase (fumarate-forming) (EC 4.3.2.1), encoded by MetaCyc_GHFC_67_MONOMER.
- H(+) + diphosphate(3-) + AMP + (N(omega)-L-arginino)succinate(1-) <-> L-citrulline zwitterion + ATP + L-aspartate(1-) in the intracellular. L-Citrulline:L-aspartate ligase (AMP-forming) (EC 6.3.4.5), no gene assigned.
- H2O + L-glutamine zwitterion <-> NH4(+) + L-glutamate in the intracellular. L-Glutamine amidohydrolase (EC 1.4.1.13, 1.4.7.1, 3.5.1.2, 3.5.1.38, 4.3.3.6, 6.3.5.4, 6.3.5.5), encoded by M5005_Spy_1596 or MetaCyc_GHFC_698_MONOMER or MetaCyc_GHFC_699_MONOMER.
- H(+) + AH2 + (S)-1-pyrroline-5-carboxylate <-> L-proline + an oxidized electron acceptor in the intracellular. L-proline:(acceptor) oxidoreductase (EC 1.5.99.8), encoded by M5005_Spy_0096.
- pyruvate + glyoxylate <-> D-4-hydroxy-2-oxoglutarate in the intracellular. D-4-Hydroxy-2-oxoglutarate glyoxylate-lyase (EC 4.1.1.3, 4.1.2.14, 4.1.3.16), encoded by M5005_Spy_0894 or M5005_Spy_0903 or M5005_Spy_0909 or M5005_Spy_0527.